AGORA2 Mycobacterium abscessus 5S 0921: Nucleotide interconversion
Organism: Mycobacterium abscessus 5S 0921
52 reactions and 38 genes.
Reactions are grouped by the subsystem they have in other AGORA2 strains.

reaction | equation | compartment | EC | gene rule | PMID
ADK1: Adenylate Kinase | AMP + ATP <-> 2 ADP | cytoplasm | 2.7.4.3 | 1001732.3.3943_17.peg | -
ADK2: adenylate kinase (Inorganic triphosphate) | AMP + triphosphate(5-) <-> ADP + Diphosphate | cytoplasm | 2.7.4.3 | HK06_RS06180 | -
ADK3: Adentylate Kinase (GTP) | AMP + GTP <-> ADP + GDP | cytoplasm | 2.7.4.10, 2.7.4.4 | 1001732.3.3943_17.peg | -
ADNCYC: Adenylate Cyclase | ATP -> 3,5-cyclic AMP(1-) + Diphosphate | cytoplasm | 4.6.1.1 | HK06_RS13165 or HK06_RS02415 or HK06_RS01205 or HK06_RS23775 or HK06_RS19970 or HK06_RS02415 or HK06_RS13165 or HK06_RS01205 or HK06_RS23775 or HK06_RS19970 | -
ADNK1: Adenosine Kinase | Adenosine + ATP -> ADP + AMP + H+ | cytoplasm | 2.7.1.20, 2.7.1.74 | HK06_RS17805 | -
ADPRDP: ADPribose Diphosphatase | ADPribose + H2O -> AMP + 2 H+ + alpha-D-Ribose 5-phosphate | cytoplasm | 3.6.1.13 | HK06_RS16120 or HK06_RS14765 | -
ADSS: Adenylosuccinate Synthase | L-aspartate + GTP + IMP -> N6-(1,2-Dicarboxyethyl)-AMP + GDP + 2 H+ + phosphate | cytoplasm | 6.3.4.4 | 1001732.3.4505.peg | -
BPNT: 3, 5-Bisphosphate Nucleotidase | H2O + adenosine 3,5-bismonophosphate(4-) -> AMP + phosphate | cytoplasm | 3.1.3.7, 3.1.3.97 | - | -
CYTK1: Cytidylate Kinase (CMP) | ATP + CMP <-> ADP + CDP | cytoplasm | 2.7.4.14, 2.7.4.25 | HK06_RS16090 | -
ADK5: adenylate kinase (CTP) | AMP + CTP <-> ADP + CDP | cytoplasm | - | 1001732.3.3943_17.peg | -
NDPK3: Nucleoside-Diphosphate Kinase (ATP:CDP) | ATP + CDP <-> ADP + CTP | cytoplasm | 2.7.4.6 | HK06_RS19150 | -
RNDR3: Ribonucleoside-Diphosphate Reductase (CDP) | CDP + Reduced thioredoxin -> dCDP + H2O + Oxidized thioredoxin | cytoplasm | 1.17.4.1 | HK06_RS08310 and HK06_RS08305 and HK06_RS08370 | -
ADK8: adenylate kinase (dCTP) | AMP + dCTP <-> ADP + dCDP | cytoplasm | - | 1001732.3.3943_17.peg | -
CYTK2: Cytidylate Kinase (dCMP) | ATP + dCMP <-> ADP + dCDP | cytoplasm | 2.7.4.13, 2.7.4.14, 2.7.4.25 | HK06_RS16090 | -
NDPK7: Nucleoside-Diphosphate Kinase (ATP:dCDP) | ATP + dCDP <-> ADP + dCTP | cytoplasm | 2.7.4.6 | HK06_RS19150 | -
DADA: Deoxyadenosine Deaminase | 2-deoxyadenosine + H2O + H+ -> Deoxyinosine + Ammonium | cytoplasm | 3.5.4.4 | HK06_RS06715 | -
DGK1: Deoxyguanylate Kinase (dGMP:ATP) | ATP + dGMP <-> ADP + dGDP | cytoplasm | 2.7.4.12, 2.7.4.13, 2.7.4.8 | HK06_RS13750 | -
ADK9: adenylate kinase (dGTP) | AMP + dGTP <-> ADP + dGDP | cytoplasm | - | 1001732.3.3943_17.peg | -
NDPK5: Nucleoside-Diphosphate Kinase (ATP:dGDP) | ATP + dGDP <-> ADP + dGTP | cytoplasm | 2.7.4.6 | HK06_RS19150 | -
DURIPP: Deoxyuridine Phosphorylase | Deoxyuridine + phosphate <-> 2-Deoxy-D-ribose 1-phosphate + uracil | cytoplasm | 2.4.2.1, 2.4.2.2, 2.4.2.3, 2.4.2.4 | HK06_RS06765 | -
GNNUC: Guanosine ribohydrolase | Guanosine + H2O -> Guanine + D-ribose | cytoplasm | 3.2.2.1 | HK06_RS06525 | -
IMPD: IMP Dehydrogenase | H2O + IMP + NAD+ -> H+ + NADH + Xanthosine 5-phosphate | cytoplasm | 1.1.1.205 | 1001732.3.3877_19.peg | -
GMPS2: GMP Synthase | ATP + L-glutamine + H2O + Xanthosine 5-phosphate -> AMP + L-glutamate + GMP + 2 H+ + Diphosphate | cytoplasm | 6.3.5.2 | 1001732.3.1935_17.peg or 1001732.3.3879_17.peg or 1001732.3.3880_17.peg | -
GK1: Guanylate Kinase (GMP:ATP) | ATP + GMP <-> ADP + GDP | cytoplasm | 2.7.4.8 | HK06_RS13750 | -
GK2: guanylate kinase (GMPdATP) | dATP + GMP <-> dADP + GDP | cytoplasm | 2.7.4.8 | HK06_RS13750 | -
ADK7: adenylate kinase (dATP) | AMP + dATP <-> ADP + dADP | cytoplasm | - | 1001732.3.3943_17.peg | -
NDPK8: Nucleoside-Diphosphate Kinase (ATP:dADP) | ATP + dADP <-> ADP + dATP | cytoplasm | 2.7.4.6 | HK06_RS19150 | -
r0345: ATP:AMP Phosphotransferase Ec:2.7.4.11 | ATP + dAMP(2-) <-> ADP + dADP | cytoplasm | 2.7.4.11 | HK06_RS06180 | -
INSH: Inosine hydrolase | H2O + Inosine -> Hypoxanthine + D-ribose | cytoplasm | 3.2.2.8 | HK06_RS06525 | -
HXAND: hypoxanthine dehydrogenase | H2O + Hypoxanthine + NAD+ -> H+ + NADH + Xanthine | cytoplasm | 1.17.1.4 | HK06_RS10725 or HK06_RS10720 or HK06_RS10725 | -
PUNP7: Purine-Nucleoside Phosphorylase (Xanthosine) | phosphate + xanthosine <-> alpha-D-Ribose 1-phosphate + Xanthine | cytoplasm | 2.4.2.-, 2.4.2.1 | HK06_RS06765 | -
PUNP1: Purine-Nucleoside Phosphorylase (Adenosine) | Adenosine + phosphate <-> Adenine + alpha-D-Ribose 1-phosphate | cytoplasm | 2.4.2.1 | HK06_RS06765 | -
NDPK1: Nucleoside-Diphosphate Kinase (ATP:GDP) | ATP + GDP <-> ADP + GTP | cytoplasm | 2.7.4.6 | HK06_RS19150 | -
NDPK2: Nucleoside-Diphosphate Kinase (ATP:UDP) | ATP + UDP <-> ADP + UTP | cytoplasm | 2.7.4.6 | 1001732.3.1279_16.peg | -
CTPS1: CTP Synthase (NH3) | ATP + Ammonium + UTP -> ADP + CTP + 2 H+ + phosphate | cytoplasm | 6.3.4.2 | HK06_RS16125 | -
UTPATPT: Uridine triphosphate:AMP phosphotransferase | AMP + UTP <-> ADP + UDP | cytoplasm | 2.7.4.10 | 1001732.3.3943_17.peg | -
PPGPPDP: guanosine-3,5-bis(diphosphate) 3-diphosphatase | H2O + Guanosine 3,5-bis(diphosphate) -> GDP + Diphosphate | cytoplasm | 3.1.7.2 | HK06_RS0125905 | -
RNDR1: Ribonucleoside-Diphosphate Reductase (ADP) | ADP + Reduced thioredoxin -> dADP + H2O + Oxidized thioredoxin | cytoplasm | 1.17.4.1 | HK06_RS08370 and HK06_RS08310 and HK06_RS08305 | -
RNDR2: Ribonucleoside-Diphosphate Reductase (GDP) | GDP + Reduced thioredoxin -> dGDP + H2O + Oxidized thioredoxin | cytoplasm | 1.17.4.1 | HK06_RS08370 and HK06_RS08305 and HK06_RS08310 | -
RNDR4: Ribonucleoside-Diphosphate Reductase (UDP) | Reduced thioredoxin + UDP -> dUDP + H2O + Oxidized thioredoxin | cytoplasm | 1.17.4.1 | HK06_RS08310 and HK06_RS08305 and HK06_RS08370 | -
ADK11: adenylate kinase (dUTP) | AMP + dUTP <-> ADP + dUDP | cytoplasm | - | 1001732.3.3943_17.peg | -
NDPK6: Nucleoside-Diphosphate Kinase (ATP:dUDP) | ATP + dUDP <-> ADP + dUTP | cytoplasm | 2.7.4.6 | HK06_RS19150 | -
SADT: Sulfate Adenylyltransferase | ATP + H+ + sulfate -> 5-adenylyl sulfate(2-) + Diphosphate | cytoplasm | 2.7.7.4 | 1001732.3.1213_9.peg or 1001732.3.1214_10.peg or 1001732.3.1330_9.peg or 1001732.3.1331_10.peg or 1001732.3.4424_10.peg or 1001732.3.4425_9.peg | -
ADSK: Adenylyl-Sulfate Kinase | 5-adenylyl sulfate(2-) + ATP -> ADP + H+ + Phosphoadenosine phosphosulfate | cytoplasm | 2.7.1.25 | 1001732.3.1213_9.peg or 1001732.3.4425_9.peg | -
TMDS: Thymidylate Synthase | dUMP + 5,10-Methylenetetrahydrofolate -> 7,8-Dihydrofolate + dTMP | cytoplasm | 2.1.1.45 | 1001732.3.3166_20.peg | -
DTMPK: DTMP Kinase | ATP + dTMP -> ADP + dTDP | cytoplasm | 2.7.4.12, 2.7.4.13, 2.7.4.9 | HK06_RS07130 | -
ADK10: adenylate kinase (dTTP) | AMP + dTTP <-> ADP + dTDP | cytoplasm | - | 1001732.3.3943_17.peg | -
NDPK4: Nucleoside-Diphosphate Kinase (ATP:dTDP) | ATP + dTDP <-> ADP + dTTP | cytoplasm | 2.7.4.6 | HK06_RS19150 | -
URIDK1: uridylate kinase (UMP) | ATP + UMP -> ADP + UDP | cytoplasm | 2.7.4.22 | 1001732.3.3263_15.peg | -
XTSNH: Xanthosine hydrolase | H2O + xanthosine -> D-ribose + Xanthine | cytoplasm | 3.2.2.8 | HK06_RS06525 | -
CYTDK3: ITPcytidine 5-phosphotransferase | Cytidine + ITP(3-) -> CMP + H+ + IDP(3-) | cytoplasm | 2.7.4.14 | HK06_RS16090 | -
NDPK9: Nucleoside-Diphosphate Kinase (ATP:IDP) | ATP + IDP(3-) <-> ADP + ITP(3-) | cytoplasm | 2.7.4.6 | HK06_RS19150 | -